# De Novo Triacylglycerol Biosynthesis TG(18:1(9Z)/22:5(7Z,10Z,13Z,16Z,19Z)/18:3(6Z,9Z,12Z)) (SMP0155230)

Organism: Bos taurus
Category: Metabolite Pathway / Metabolic
Propagated by homology from SMP0022538

## Description
A triglyceride (TG, triacylglycerol, TAG, or triacylglyceride) is an ester derived from glycerol and three fatty acids. Triglycerides are the main constituents of body fat in humans and other animals, as well as vegetable fat. They are also present in the blood to enable the bidirectional transference of adipose fat and blood glucose from the liver, and are a major component of human skin oils. (Wikipedia) De novo biosynthesis of triglycerides is also known as the phosphatidic acid pathway, and it is mainly associated with the liver and adipose tissue. All membrane-localized enzymes are coloured dark green in the image. First, dihydroxyacetone phosphate (or glycerone phosphate) from glycolysis is used by the cytosolic enzyme glycerol-3-phosphate dehydrogenase [NAD(+)] to synthesize sn-glycerol 3-phosphate. Second, the mitochondrial outer membrane enzyme glycerol-3-phosphate acyltransferase esterifies an acyl-group to the sn-1 position of sn-glycerol 3-phosphate to form 1-acyl-sn-glycerol 3-phosphate (lysophosphatidic acid or LPA). The next three steps are localized to the endoplasmic reticulum membrane. The enzyme 1-acyl-sn-glycerol-3-phosphate acyltransferase converts LPA into phosphatidic acid (1,2-diacyl-sn-glycerol 3-phosphate) by esterifying an acyl-group to the sn-2 position of the glycerol backbone. Next, magnesium-dependent phosphatidate phosphatase catalyzes the conversion of phosphatidic acid into diacylglycerol. Last, the enzyme diacylglycerol O-acyltransferase synthesizes triacylglycerol from diacylglycerol and a fatty acyl-CoA.

## Proteins
Glycerol-3-phosphate dehydrogenase [NAD(+)], cytoplasmic (GPD1, Q5EA88)

## Metabolites
Clupanodonoyl-CoA; Coenzyme A; DG(18:1(9Z)/22:5(7Z,10Z,13Z,16Z,19Z)/0:0); Dihydroxyacetone phosphate; Glycerol 3-phosphate; Hydrogen Ion; LysoPA(18:1(9Z)/0:0); NAD; NADH; Oleoyl-CoA; PA(18:1(9Z)/22:5(7Z,10Z,13Z,16Z,19Z)); Phosphate; TG(18:1(9Z)/22:5(7Z,10Z,13Z,16Z,19Z)/18:3(6Z,9Z,12Z)); Water; γ-Linolenoyl-CoA

## Reactions among these elements
1. Dihydroxyacetone phosphate + NADH => Glycerol 3-phosphate + NAD; enzyme: Glycerol-3-phosphate dehydrogenase [NAD(+)], cytoplasmic (GPD1)
2. Oleoyl-CoA + Glycerol 3-phosphate => Coenzyme A + LysoPA(18:1(9Z)/0:0); enzyme: Glycerol-3-phosphate acyltransferase (GNPAT), glycerol-3-phosphate acyltransferase
3. LysoPA(18:1(9Z)/0:0) + Clupanodonoyl-CoA => Coenzyme A + PA(18:1(9Z)/22:5(7Z,10Z,13Z,16Z,19Z)); enzyme: 1-Acyl-sn-glycerol-3-phosphate acyltransferase (AGPAT1)
4. PA(18:1(9Z)/22:5(7Z,10Z,13Z,16Z,19Z)) + Water => DG(18:1(9Z)/22:5(7Z,10Z,13Z,16Z,19Z)/0:0) + Phosphate; enzyme: Phosphatidate phosphatase
5. DG(18:1(9Z)/22:5(7Z,10Z,13Z,16Z,19Z)/0:0) + γ-Linolenoyl-CoA => TG(18:1(9Z)/22:5(7Z,10Z,13Z,16Z,19Z)/18:3(6Z,9Z,12Z)) + Coenzyme A; enzyme: Diacylglycerol O-acyltransferase

## References
PMID 16305752, PMID 16276094, PMID 11860120, PMID 19393038, PMID 11827942, PMID 12077321